Reactions with no subsystem in Atopobium vaginae DSM 15829
Subsystem of AGORA2 Atopobium vaginae DSM 15829, a genome-scale metabolic model of Atopobium vaginae DSM 15829, version 2.01. It holds 2 reactions and 5 genes.

- ADP [cytosol] + 4 H+ [extracellular space] + phosphate [cytosol] → ATP [cytosol] + H2O [cytosol] + 3 H+ [cytosol]. ATP synthase (four protons for one ATP) (EC 3.6.3.14), encoded by E3C_RS0103305 and E3C_RS0103290 and unknown gene and E3C_RS0103300 and unknown genes and E3C_RS0103310 and E3C_RS0103295 and unknown gene.
- 0.0030965 10-Formyltetrahydrofolate + 0.0030965 2-Demethylmenaquinone 8 + 0.0030965 5-Methyltetrahydrofolate + 0.0030965 acyl carrier protein + 0.025011 Peptidoglycan polymer (n subunits) + 0.0030965 Adenosylcobalamin + 0.42793 L-alanine + 0.0030965 S-Adenosyl-L-methionine + 0.2467 L-arginine + 0.20083 L-asparagine + 0.20083 L-aspartate + 40.1102 ATP + 0.0030965 calcium(2+) + 0.0030965 Chloride + 0.010648 cardiolipin (tetraoctadecanoyl, n-C18:0) + 0.010648 cardiolipin (14-methyl-hexadecanoyl, anteiso-C17) + 0.010648 cardiolipin (15-methyl-hexadecanoyl, iso-C17) + 0.0030965 CoA + 0.0030965 Co2+ + 0.084104 CTP + 0.0030965 Cu2+ + 0.076147 L-cysteine + 0.018361 dATP + 0.013683 dCTP + 0.013683 dGTP + DNA replication + 0.018361 dTTP + 0.0030965 FAD + 0.0030965 Fe2+ + 0.0030965 Fe3+ + 0.21909 L-glutamine + 0.21909 L-glutamate + 0.50987 Glycine + 0.001806 glycerol teichoic acid (n=45), linked, unsubstituted + 0.001806 glycerol teichoic acid (n=45), linked, D-ala substituted + 0.001806 glycerol teichoic acid (n=45), linked, glucose substituted + 0.0030965 Reduced glutathione + 0.13541 GTP + 35.5403 H2O + 0.079264 L-histidine + 0.2418 L-isoleucine + 0.0030965 potassium + 0.37539 L-leucine + 0.28544 L-lysine + 0.1278 L-methionine + 0.0030965 magnesium + 0.0030965 Mn2+ + 0.0030965 Menaquinone 8 + 0.0030965 NAD+ + 0.0030965 NADP+ + 0.010648 phosphatidylethanolamine (dioctadecanoyl, n-C18:0) + 0.010648 Phosphatidylethanolamine (14-methyl-hexadecanoyl, anteiso-C17) + 0.010648 Phosphatidylethanolamine (15-methyl-hexadecanoyl, iso-C17) + 0.010648 Phosphatidylglycerol (dioctadecanoyl, n-C18:0) + 0.010648 Phosphatidylglycerol (14-methyl-hexadecanoyl, anteiso-C17) + 0.010648 Phosphatidylglycerol (15-methyl-hexadecanoyl, iso-C17) + 0.15452 L-phenylalanine + 0.0030965 Protoheme + 0.18435 L-proline + Protein biosynthesis + 0.0030965 Putrescine + 0.0030965 Pyridoxal 5-phosphate + 0.0030965 Ubiquinone-8 + 0.0030965 Riboflavin + RNA transcription + 0.17946 L-serine + 0.0030965 Siroheme + 0.0030965 sulfate + 0.0030965 Spermidine + 0.001885 minor teichoic acid (acetylgalactosamine glucose phosphate, n=30) + 0.0030965 5,6,7,8-Tetrahydrofolate + 0.0030965 Thiamine diphosphate + 0.21107 L-threonine + 0.047202 L-tryptophan + 0.12068 L-tyrosine + 0.025011 Undecaprenyl diphosphate + 0.090832 UTP + 0.35223 L-valine + 0.0030965 Zinc → 0.025011 Peptidoglycan polymer (n-1 subunits) + 40 ADP + 0.0030965 apoprotein + Produced biomass + 0.0030965 Cobinamide + 0.0030965 5,6-Dimethylbenzimidazole + 40 H+ + 39.9969 phosphate + 0.48461 Diphosphate in the cytosol. bio1, no gene assigned.